A KEGG organism pathway
Organism: Rhodococcus sp. WMMA185 (Prokaryotes > Bacteria > Actinomycetota > Rhodococcus)
Derived from the reference map by orthology, which does not show that the pathway is active here.

## Reaction sequence 1
Step 1: Nitrate => Nitrite. Nitrite + Acceptor + H2O <=> Nitrate + Reduced acceptor (R00798, EC 1.7.99.-). Catalysed by nitrate reductase / nitrite oxidoreductase, alpha subunit: BFN03_05685; nitrate reductase / nitrite oxidoreductase, beta subunit: BFN03_05690; nitrate reductase gamma subunit: BFN03_05700. Alternatively: Nitrate + Hydroquinone <=> Nitrite + Quinone + H2O (R09497, EC 1.7.5.1). Catalysed by nitrate reductase / nitrite oxidoreductase, alpha subunit: BFN03_05685; nitrate reductase / nitrite oxidoreductase, beta subunit: BFN03_05690; nitrate reductase gamma subunit: BFN03_05700.
Step 2: Nitrite => Ammonia. Ammonia + 3 NAD+ + 2 H2O <=> Nitrite + 3 NADH + 3 H+ (R00787, EC 1.7.1.15). Catalysed by nitrite reductase (NADH) large subunit: BFN03_04720; nitrite reductase (NADH) small subunit: BFN03_04725.

## Further reactions
- Ammonia => L-Glutamine. ATP + L-Glutamate + Ammonia <=> ADP + Orthophosphate + L-Glutamine (R00253, EC 6.3.1.2). Catalysed by glutamine synthetase: BFN03_10035, BFN03_11895.
- L-Glutamate <=> Ammonia. L-Glutamate + NAD+ + H2O <=> 2-Oxoglutarate + Ammonia + NADH + H+ (R00243, EC 1.4.1.2, 1.4.1.3). Catalysed by glutamate dehydrogenase (NAD(P)+): BFN03_03315; glutamate dehydrogenase: BFN03_10805.
- L-Glutamate <=> Ammonia. L-Glutamate + NADP+ + H2O <=> 2-Oxoglutarate + Ammonia + NADPH + H+ (R00248, EC 1.4.1.13, 1.4.1.3). Catalysed by glutamate dehydrogenase (NAD(P)+): BFN03_03315; glutamate synthase (NADPH) large chain: BFN03_17710, BFN03_09135; glutamate synthase (NADPH) small chain: gltD (BFN03_17705).
- L-Glutamine => L-Glutamate. 2 L-Glutamate + NADP+ <=> L-Glutamine + 2-Oxoglutarate + NADPH + H+ (R00114, EC 1.4.1.13). Catalysed by glutamate synthase (NADPH) large chain: BFN03_17710, BFN03_09135; glutamate synthase (NADPH) small chain: gltD.
- CO2 => HCO3-. HCO3- + H+ <=> CO2 + H2O (R10092, EC 4.2.1.1). Catalysed by carbonic anhydrase: BFN03_15515, BFN03_04870.
- 2-Nitropropane => Nitrite. Ethylnitronate + Oxygen + Reduced FMN <=> Acetaldehyde + Nitrite + FMN + H2O (R00025, EC 1.13.12.16). Catalysed by nitronate monooxygenase: BFN03_10455.

## Other genes on the map
- BFN03_14810: nitrate transporter [K02575]

Name of this pathway: Nitrogen metabolism - Rhodococcus sp. WMMA185
KEGG pathway rhw00910
Class: Metabolism > Energy metabolism

## Modules complete in this genome
- Dissimilatory nitrate reduction, nitrate => ammonia (M00530)
